NL_bin_2_pep (JianfengLiu1/Biohydrogen_GEMs_iMeta): Pentose phosphate pathway
Organism: an organism or community that the file does not name
5 reactions and 3 genes.
The model file names no subsystems; reactions are grouped by the subsystem or pathway that their identifiers have in BiGG, VMH, KEGG or MetaCyc, so a group may be only a fragment of its pathway.

reaction | equation | compartment | EC | gene rule | PMID
G6PI: Glucose 6 phosphate isomerase | D-Glucose 6-phosphate <-> Beta D glucose 6 phosphate | cytosol | 5.1.3.15, 5.3.1.9 | NL_bin_2_GM001394 | -
RPI: Ribose-5-phosphate isomerase | Alpha-D-Ribose 5-phosphate <-> D-Ribulose 5-phosphate | cytosol | 5.3.1.6 | NL_bin_2_GM000857 | -
TKT1: Transketolase | Alpha-D-Ribose 5-phosphate + D-Xylulose 5-phosphate <-> Glyceraldehyde 3-phosphate + Sedoheptulose 7-phosphate | cytosol | 2.2.1.1 | NL_bin_2_GM000430 | -
TALA: Transaldolase | Glyceraldehyde 3-phosphate + Sedoheptulose 7-phosphate <-> D-Erythrose 4-phosphate + D-Fructose 6-phosphate | cytosol | 2.2.1.2 | - | -
TKT2: Transketolase | D-Erythrose 4-phosphate + D-Xylulose 5-phosphate <-> D-Fructose 6-phosphate + Glyceraldehyde 3-phosphate | cytosol | 2.2.1.1 | NL_bin_2_GM000430 | -

Genes: NL_bin_2_GM001394, NL_bin_2_GM000857, NL_bin_2_GM000430